AGORA2 Staphylococcus epidermidis 14 1 R1 SE: Nucleotide salvage pathway
Organism: Staphylococcus epidermidis 14 1 R1 SE
4 reactions and 7 genes.

reaction | equation | compartment | EC | gene rule | PMID
ADPT: Adenine Phosphoribosyltransferase | Adenine + 5-Phospho-alpha-D-ribose 1-diphosphate => AMP + Diphosphate | cytosol | 2.4.2.7, 2.4.2.8 | HMPREF9956_RS02640 or WP_002475164.1 | -
GUAPRT: Guanine Phosphoribosyltransferase | Guanine + 5-Phospho-alpha-D-ribose 1-diphosphate => GMP + Diphosphate | cytosol | 2.4.2.22, 2.4.2.7, 2.4.2.8 | HMPREF9956_RS04695 or WP_002458682.1 | -
HXPRT: Hypoxanthine Phosphoribosyltransferase (Hypoxanthine) | Hypoxanthine + 5-Phospho-alpha-D-ribose 1-diphosphate => IMP + Diphosphate | cytosol | 2.4.2.8 | WP_002458682.1 or HMPREF9956_RS04695 | -
UPPRT: uracil phosphoribosyltransferase | 5-Phospho-alpha-D-ribose 1-diphosphate + uracil => Diphosphate + UMP | cytosol | 2.4.2.9 | (HMPREF9956_RS05425 or WP_002475461.1 or HMPREF9956_RS09355) and HMPREF9956_RS09355 | -

Genes: HMPREF9956_RS02640, WP_002475164.1, HMPREF9956_RS04695, WP_002458682.1, HMPREF9956_RS05425, WP_002475461.1, HMPREF9956_RS09355